SRR22360839_bin.14 (ParkinsonLab/Chicken_microbiome): glycogen degradation II
Organism: an organism or community that the file does not name
3 reactions and 1 gene.

reaction | equation | compartment | EC | gene rule | PMID
rxn00216_c0: ATP:D-glucose 6-phosphotransferase | D-Glucose + ATP => H+ + ADP + D-glucose-6-phosphate | cytosol | 2.7.1.1, 2.7.1.2 | k141_50368_841_53 | -
rxn01169_c0: ATP:beta-D-glucose 6-phosphotransferase | beta-D-Glucose + ATP => H+ + ADP + beta-D-Glucose 6-phosphate | cytosol | 2.7.1.1, 2.7.1.2 | k141_50368_841_53 | -
rxn15249_c0: ATP:alpha-D-glucose 6-phosphotransferase | ATP + ALPHA-D-GLUCOSE => H+ + ADP + 6-O-phosphonato-alpha-D-glucopyranose | cytosol | 2.7.1.1, 2.7.1.2 | k141_50368_841_53 | -